Anoxybacillus_SEED_model (itsamit/GCM): Fatty acid elongation
Organism: an organism or community that the file does not name
18 reactions and 9 genes.
The model file names no subsystems; reactions are grouped by the subsystem or pathway that their identifiers have in BiGG, VMH, KEGG or MetaCyc, so a group may be only a fragment of its pathway.

1. (S)-3-Hydroxyhexadecanoyl-CoA:NAD+ oxidoreductase (rxn03239_c0), EC 1.1.1.211, 1.1.1.35
   NAD + (S)-3-Hydroxyhexadecanoyl-CoA <=> NADH + H+ + 3-Oxopalmitoyl-CoA  (cytosol_0)
   Genes: (fig|6666666.1000596.peg.3846 and unknown gene) or fig|6666666.1000596.peg.3846

2. myristoyl-CoA:acetylCoA C-myristoyltransferase (rxn02804_c0), EC 2.3.1.155, 2.3.1.16
   Acetyl-CoA + Myristoyl-CoA <=> CoA + 3-Oxopalmitoyl-CoA  (cytosol_0)
   Genes: fig|6666666.1000596.peg.1430 or fig|6666666.1000596.peg.2454

3. Hexanoyl-CoA:acetyl-CoA C-acyltransferase (rxn03248_c0), EC 2.3.1.16
   Acetyl-CoA + Hexanoyl-CoA <=> CoA + 3-Oxooctanoyl-CoA  (cytosol_0)
   Genes: fig|6666666.1000596.peg.2454 or fig|6666666.1000596.peg.1430

4. (S)-Hydroxyoctanoyl-CoA:NAD+ oxidoreductase (rxn03246_c0), EC 1.1.1.211, 1.1.1.35
   NAD + (S)-Hydroxyoctanoyl-CoA <=> NADH + H+ + 3-Oxooctanoyl-CoA  (cytosol_0)
   Genes: (unknown gene and fig|6666666.1000596.peg.3846) or fig|6666666.1000596.peg.3846

5. (S)-Hydroxydecanoyl-CoA hydro-lyase (rxn03245_c0), EC 4.2.1.17, 4.2.1.74
   (S)-Hydroxydecanoyl-CoA <=> H2O + (2E)-Decenoyl-CoA  (cytosol_0)
   Genes: fig|6666666.1000596.peg.4265 or fig|6666666.1000596.peg.2449 or fig|6666666.1000596.peg.1428 or fig|6666666.1000596.peg.350

6. (S)-3-Hydroxydodecanoyl-CoA hydro-lyase (rxn02911_c0), EC 4.2.1.17, 4.2.1.74
   (S)-3-Hydroxydodecanoyl-CoA <=> H2O + (2E)-Dodecenoyl-CoA  (cytosol_0)
   Genes: fig|6666666.1000596.peg.350 or fig|6666666.1000596.peg.1428 or fig|6666666.1000596.peg.2449 or fig|6666666.1000596.peg.4265

7. (S)-3-Hydroxytetradecanoyl-CoA:NAD+ oxidoreductase (rxn06777_c0), EC 1.1.1.211, 1.1.1.35
   NAD + (S)-3-Hydroxytetradecanoyl-CoA <=> NADH + H+ + 3-Oxotetradecanoyl-CoA  (cytosol_0)
   Genes: (fig|6666666.1000596.peg.3846 and unknown gene) or fig|6666666.1000596.peg.3846

8. Lauroyl-CoA:acetyl-CoA C-acyltransferase (rxn06510_c0), EC 2.3.1.16
   Acetyl-CoA + Lauroyl-CoA <=> CoA + 3-Oxotetradecanoyl-CoA  (cytosol_0)
   Genes: fig|6666666.1000596.peg.2454 or fig|6666666.1000596.peg.1430

9. (S)-3-Hydroxyhexadecanoyl-CoA hydro-lyase (rxn03240_c0), EC 4.2.1.17, 4.2.1.74
   (S)-3-Hydroxyhexadecanoyl-CoA <=> H2O + (2E)-Hexadecenoyl-CoA  (cytosol_0)
   Genes: fig|6666666.1000596.peg.4265 or fig|6666666.1000596.peg.2449 or fig|6666666.1000596.peg.1428 or fig|6666666.1000596.peg.350

10. (S)-Hydroxydecanoyl-CoA:NAD+ oxidoreductase (rxn03244_c0), EC 1.1.1.211, 1.1.1.35
   NAD + (S)-Hydroxydecanoyl-CoA <=> NADH + H+ + 3-Oxodecanoyl-CoA  (cytosol_0)
   Genes: (unknown gene and fig|6666666.1000596.peg.3846) or fig|6666666.1000596.peg.3846

11. Octanoyl-CoA:acetyl-CoA C-acyltransferase (rxn02680_c0), EC 2.3.1.16
   Acetyl-CoA + Octanoyl-CoA <=> CoA + 3-Oxodecanoyl-CoA  (cytosol_0)
   Genes: fig|6666666.1000596.peg.1430 or fig|6666666.1000596.peg.2454

12. (S)-Hydroxyoctanoyl-CoA hydro-lyase (rxn03247_c0), EC 4.2.1.17, 4.2.1.74
   (S)-Hydroxyoctanoyl-CoA <=> H2O + (2E)-Octenoyl-CoA  (cytosol_0)
   Genes: fig|6666666.1000596.peg.350 or fig|6666666.1000596.peg.2449 or fig|6666666.1000596.peg.1428 or fig|6666666.1000596.peg.4265

13. Decanoyl-CoA:acetyl-CoA C-acyltransferase (rxn03243_c0), EC 2.3.1.16
   Acetyl-CoA + Decanoyl-CoA <=> CoA + 3-Oxododecanoyl-CoA  (cytosol_0)
   Genes: fig|6666666.1000596.peg.1430 or fig|6666666.1000596.peg.2454

14. (S)-3-Hydroxydodecanoyl-CoA:NAD+ oxidoreductase (rxn03242_c0), EC 1.1.1.211, 1.1.1.35
   NAD + (S)-3-Hydroxydodecanoyl-CoA <=> NADH + H+ + 3-Oxododecanoyl-CoA  (cytosol_0)
   Genes: (unknown gene and fig|6666666.1000596.peg.3846) or fig|6666666.1000596.peg.3846

15. (3S)-3-Hydroxyacyl-CoA:NAD+ oxidoreductase (rxn06037_c0), EC 1.1.1.-, 1.1.1.211, 1.1.1.35
   NAD + (S)-3-Hydroxyacyl-CoA <=> NADH + H+ + 3-Oxoacyl-CoA  (cytosol_0)
   Genes: fig|6666666.1000596.peg.3846

16. (S)-Hydroxyhexanoyl-CoA:NAD+ oxidoreductase (rxn03249_c0), EC 1.1.1.211, 1.1.1.35
   NAD + (S)-Hydroxyhexanoyl-CoA <=> NADH + H+ + 3-Oxohexanoyl-CoA  (cytosol_0)
   Genes: (unknown gene and fig|6666666.1000596.peg.3846) or fig|6666666.1000596.peg.3846

17. butanoyl CoA acetyl CoA C butanoyltransferase (rxn00874_c0), EC 2.3.1.16, 2.3.1.9
   Acetyl-CoA + Butyryl-CoA <=> CoA + 3-Oxohexanoyl-CoA  (cytosol_0)
   Genes: fig|6666666.1000596.peg.1430 or fig|6666666.1000596.peg.2454 or fig|6666666.1000596.peg.3646 or fig|6666666.1000596.peg.3679 or fig|6666666.1000596.peg.2454 or fig|6666666.1000596.peg.1430

18. (S)-3-Hydroxytetradecanoyl-CoA hydro-lyase (rxn03241_c0), EC 4.2.1.17, 4.2.1.74
   (S)-3-Hydroxytetradecanoyl-CoA <=> H2O + (2E)-Tetradecenoyl-CoA  (cytosol_0)
   Genes: fig|6666666.1000596.peg.4265 or fig|6666666.1000596.peg.350 or fig|6666666.1000596.peg.1428 or fig|6666666.1000596.peg.2449